Cardiolipin Biosynthesis CL(14:0/22:6(4Z,7Z,10Z,13Z,16Z,19Z)/14:0/18:0) (SMP0221335)

Organism: Homo sapiens
Category: Metabolite Pathway / Metabolic

Summary
Cardiolipin (CL) is an important component of the inner mitochondrial membrane where it constitutes about 20% of the total lipid composition. It is essential for the optimal function of numerous enzymes that are involved in mitochondrial energy metabolism (Wikipedia). Cardiolipin biosynthesis occurs mainly in the mitochondria, but there also exists an alternative synthesis route for CDP-diacylglycerol that takes place in the endoplasmic reticulum. This second route may supplement this pathway. All membrane-localized enzymes are coloured dark green in the image. First, dihydroxyacetone phosphate (or glycerone phosphate) from glycolysis is used by the cytosolic enzyme glycerol-3-phosphate dehydrogenase [NAD(+)] to synthesize sn-glycerol 3-phosphate. Second, the mitochondrial outer membrane enzyme glycerol-3-phosphate acyltransferase esterifies an acyl-group to the sn-1 position of sn-glycerol 3-phosphate to form 1-acyl-sn-glycerol 3-phosphate (lysophosphatidic acid or LPA). Third, the enzyme 1-acyl-sn-glycerol-3-phosphate acyltransferase converts LPA into phosphatidic acid (PA or 1,2-diacyl-sn-glycerol 3-phosphate) by esterifying an acyl-group to the sn-2 position of the glycerol backbone. PA is then transferred to the inner mitochondrial membrane to continue cardiolipin synthesis. Fourth, magnesium-dependent phosphatidate cytidylyltransferase catalyzes the conversion of PA into CDP-diacylglycerol. Fifth, CDP-diacylglycerol--glycerol-3-phosphate 3-phosphatidyltransferase synthesizes phosphatidylglycerophosphate (PGP). Sixth, phosphatidylglycerophosphatase and protein-tyrosine phosphatase dephosphorylates PGP to form phosphatidylglycerol (PG). Last, cardiolipin synthase catalyzes the synthesis of cardiolipin by transferring a phosphatidyl group from a second CDP-diacylglycerol to PG. It requires a divalent metal cation cofactor.

Reactions among these elements
1. Dihydroxyacetone phosphate + NADH => Glycerol 3-phosphate + NAD; enzyme: Glycerol-3-phosphate dehydrogenase [NAD(+)], cytoplasmic (GPD1)
2. CDP-DG(14:0/18:1(9Z)) + Glycerol 3-phosphate => PGP(14:0/18:1(9Z)) + Cytidine monophosphate; enzyme: CDP-diacylglycerol--glycerol-3-phosphate 3-phosphatidyltransferase, mitochondrial
3. Tetradecanoyl-CoA  + Glycerol 3-phosphate => Coenzyme A + LysoPA(14:0/0:0); enzyme: Glycerol-3-phosphate acyltransferase (GPAM), glycerol-3-phosphate acyltransferase
4. LysoPA(14:0/0:0) + Oleoyl-CoA => Coenzyme A + PA(14:0/18:1(9Z)); enzyme: 1-Acyl-sn-glycerol-3-phosphate acyltransferase epsilon

Proteins
Glycerol-3-phosphate dehydrogenase [NAD(+)], cytoplasmic (GPD1, P21695); 1-Acyl-sn-glycerol-3-phosphate acyltransferase epsilon (AGPAT5, Q9NUQ2); Phosphatidate cytidylyltransferase 2 (CDS2, O95674); CDP-diacylglycerol--glycerol-3-phosphate 3-phosphatidyltransferase, mitochondrial (PGS1, Q32NB8); Phosphatidylglycerophosphatase and protein-tyrosine phosphatase 1 (PTPMT1, Q8WUK0); Cardiolipin synthase (CRLS1, Q9UJA2); Glycerol-3-phosphate acyltransferase

Genes in the diagram
GPAM

Metabolites
CDP-DG(14:0/18:1(9Z)); Coenzyme A; Cytidine monophosphate; Cytidine triphosphate; Dihydroxyacetone phosphate; Glycerol 3-phosphate; Hydrogen Ion; LysoPA(14:0/0:0); NAD; NADH; Oleoyl-CoA; PA(14:0/18:1(9Z)); PG(16:0/16:0); PGP(14:0/18:1(9Z)); Phosphate; Pyrophosphate; Tetradecanoyl-CoA ; Water

References
PMID 16678169, PMID 21173190, PMID 22409430, PMID 18238778, PMID 16460752, PMID 24549054, PMID 7772607, PMID 14702039, PMID 17974005